Phosphatidylcholine Biosynthesis PC(14:0/20:4(8Z,11Z,14Z,17Z)) (SMP0014234, PW015105)

Organism: Homo sapiens
Category: Metabolite Pathway / Metabolic

Summary:
Phosphatidylcholines (PC) are a class of phospholipids that incorporate a phosphocholine headgroup into a diacylglycerol backbone. They are the most abundant phospholipid in eukaryotic cell membranes and has both structural and signalling roles. In eukaryotes, there exist two phosphatidylcholine biosynthesis pathways: the Kennedy pathway and the methylation pathway. The Kennedy pathway begins with the direct phosphorylation of free choline into phosphocholine followed by conversion into CDP-choline and subsequently phosphatidylcholine. It is the major synthesis route in animals. The methylation pathway involves the 3 successive methylations of phosphatidylethanolamine to form phosphatidylcholine. The first reaction of the Kennedy pathway involves the cytosol-localized enzyme choline/ethanolamine kinase catalyzing the conversion of choline into phosphocholine. Second, choline-phosphate cytidylyltransferase, localized to the endoplasmic reticulum membrane, catalyzes the conversion of phosphocholine to CDP-choline. Last, choline/ethanolaminephosphotransferase catalyzes phosphatidylcholine biosynthesis from CDP-choline. It requires either magnesium or manganese ions as cofactors. A parallel Kennedy pathway forms phosphatidylethanolamine from ethanolamine - the only difference being a different enzyme, ethanolamine-phosphate cytidylyltransferase, catalyzing the second step. Phosphatidylethanolamine is also synthesized from phosphatidylserine in the mitochondrial membrane by phosphatidylserine decarboxylase. Phosphatidylethanolamine funnels into the methylation pathway in which phosphatidylethanolamine N-methyltransferase (PEMT) then catalyzes three sequential N-methylation steps to convert phosphatidylethanolamine to phosphatidylcholine. PEMT uses S-adenosyl-L-methionine as a methyl donor.

Steps:
1. Ethanolamine + Adenosine triphosphate => Adenosine diphosphate + Hydrogen Ion + O-Phosphoethanolamine; catalyst: Choline kinase alpha (CHKA); EC 2.7.1.82
2. Cytidine triphosphate + O-Phosphoethanolamine => CDP-Ethanolamine + Pyrophosphate; catalyst: Ethanolamine-phosphate cytidylyltransferase (PCYT2); EC 2.7.7.14
3. CDP-Ethanolamine + DG(14:0/20:4(8Z,11Z,14Z,17Z)/0:0) => Cytidine monophosphate + PE(14:0/20:4(8Z,11Z,14Z,17Z)); catalyst: Choline/ethanolaminephosphotransferase 1 (CEPT1)
4. PE(14:0/20:4(8Z,11Z,14Z,17Z)) + S-Adenosylmethionine => S-Adenosylhomocysteine + PE-NMe(14:0/20:4(8Z,11Z,14Z,17Z)); catalyst: Phosphatidylethanolamine N-methyltransferase (PEMT)
5. S-Adenosylmethionine + PE-NMe(14:0/20:4(8Z,11Z,14Z,17Z)) => PE-NMe2(14:0/20:4(8Z,11Z,14Z,17Z)) + S-Adenosylhomocysteine; catalyst: Phosphatidylethanolamine N-methyltransferase (PEMT); EC 2.1.1.71
6. PE-NMe2(14:0/20:4(8Z,11Z,14Z,17Z)) + S-Adenosylmethionine => S-Adenosylhomocysteine + PC(14:0/20:4(8Z,11Z,14Z,17Z)); catalyst: Phosphatidylethanolamine N-methyltransferase (PEMT); EC 2.1.1.71
7. Choline + Adenosine triphosphate => Adenosine diphosphate + Phosphorylcholine; catalyst: Choline kinase alpha (CHKA)
8. Cytidine triphosphate + Phosphorylcholine => CDP-Choline + Pyrophosphate; catalyst: Choline-phosphate cytidylyltransferase A (PCYT1A); EC 2.7.7.15
9. DG(14:0/20:4(8Z,11Z,14Z,17Z)/0:0) + CDP-Choline => Cytidine monophosphate + Hydrogen Ion + PC(14:0/20:4(8Z,11Z,14Z,17Z)); catalyst: Choline/ethanolaminephosphotransferase 1 (CEPT1)
10. PS(14:0/20:4(8Z,11Z,14Z,17Z)) => Carbon dioxide + PE(14:0/20:4(8Z,11Z,14Z,17Z)); catalyst: Phosphatidylserine decarboxylase proenzyme (PISD)

Proteins:
Phosphatidylethanolamine N-methyltransferase (PEMT, Q9UBM1); Phosphatidylserine decarboxylase proenzyme (PISD, Q9UG56); Ethanolamine-phosphate cytidylyltransferase (PCYT2, Q99447); Choline/ethanolaminephosphotransferase 1 (CEPT1, Q9Y6K0); Choline kinase alpha (CHKA, P35790); Choline-phosphate cytidylyltransferase A (PCYT1A, P49585)

Metabolites:
Adenosine diphosphate; Adenosine triphosphate; CDP-Choline; CDP-Ethanolamine; Carbon dioxide; Choline; Cytidine monophosphate; Cytidine triphosphate; DG(14:0/20:4(8Z,11Z,14Z,17Z)/0:0); Ethanolamine; Hydrogen Ion; O-Phosphoethanolamine; PC(14:0/20:4(8Z,11Z,14Z,17Z)); PE(14:0/20:4(8Z,11Z,14Z,17Z)); PE-NMe(14:0/20:4(8Z,11Z,14Z,17Z)); PE-NMe2(14:0/20:4(8Z,11Z,14Z,17Z)); PS(14:0/20:4(8Z,11Z,14Z,17Z)); Phosphorylcholine; Pyrophosphate; S-Adenosylhomocysteine; S-Adenosylmethionine

References:
PMID 19915674, PMID 22791820, PMID 10893425, PMID 24387990, PMID 24387991, PMID 7918629, PMID 9083101, PMID 14702039